# Nucleotide metabolism - Candidatus Saccharibacteria bacterium RAAC3_TM7_1
KEGG pathway sbe01232
Organism: Candidatus Saccharibacteria bacterium RAAC3_TM7_1 (Prokaryotes > Bacteria > Bacteria incertae sedis > unclassified Saccharibacteria)
Projected from a reference pathway through KEGG orthologs, so not all of it need apply to this organism.
Class: Pathway map

Deoxyribonucleotide biosynthesis, ADP/GDP/CDP/UDP => dATP/dGTP/dCTP/dUTP (module M00053, complete in this genome)
Step 1: ADP => dADP. dADP + Thioredoxin disulfide + H2O <=> Thioredoxin + ADP (R02017, EC 1.17.4.1). Catalysed by ribonucleoside-diphosphate reductase alpha chain: nrdA (RAAC3_TM7C01G0361); ribonucleoside-diphosphate reductase beta chain: nrdF (RAAC3_TM7C01G0364).
Step 2: dADP <=> dATP. ATP + dADP <=> ADP + dATP (R01137, EC 2.7.4.6). Catalysed by nucleoside-diphosphate kinase: RAAC3_TM7C01G0466.
Step 3: New starting compound: GDP => dGDP. dGDP + Thioredoxin disulfide + H2O <=> GDP + Thioredoxin (R02019, EC 1.17.4.1). Catalysed by ribonucleoside-diphosphate reductase alpha chain: nrdA; ribonucleoside-diphosphate reductase beta chain: nrdF.
Step 4: dGDP <=> dGTP. ATP + dGDP <=> ADP + dGTP (R01857, EC 2.7.4.6). Catalysed by nucleoside-diphosphate kinase: RAAC3_TM7C01G0466.
Step 5: New starting compound: CDP => dCDP. dCDP + Thioredoxin disulfide + H2O <=> Thioredoxin + CDP (R02024, EC 1.17.4.1). Catalysed by ribonucleoside-diphosphate reductase alpha chain: nrdA; ribonucleoside-diphosphate reductase beta chain: nrdF.
Step 6: dCDP <=> dCTP. ATP + dCDP <=> ADP + dCTP (R02326, EC 2.7.4.6). Catalysed by nucleoside-diphosphate kinase: RAAC3_TM7C01G0466.
Step 7: New starting compound: UDP <=> dUDP. dUDP + Thioredoxin disulfide + H2O <=> Thioredoxin + UDP (R02018, EC 1.17.4.1). Catalysed by ribonucleoside-diphosphate reductase alpha chain: nrdA; ribonucleoside-diphosphate reductase beta chain: nrdF.
Step 8: dUDP <=> dUTP. ATP + dUDP <=> ADP + dUTP (R02331, EC 2.7.4.6). Catalysed by nucleoside-diphosphate kinase: RAAC3_TM7C01G0466.

Pyrimidine deoxyribonucleotide biosynthesis, UDP => dTTP (module M00938, partly present)
Step 1: UDP <=> dUDP. Reaction R02018 (nrdA, nrdF), as in step 7 of module M00053.
Step 2: dUDP <=> dUTP. Reaction R02331 (RAAC3_TM7C01G0466), as in step 8 of module M00053.
Step 3: dUTP => dUMP. Reaction R02100. No gene is listed for this step.
Step 4: dUMP => dTMP. dUMP + 5,10-Methylenetetrahydrofolate <=> Dihydrofolate + dTMP (R02101, EC 2.1.1.45). Catalysed by thymidylate synthase: RAAC3_TM7C01G0731.
Step 5: dTMP => dTDP. ATP + dTMP <=> ADP + dTDP (R02094, EC 2.7.4.9). Catalysed by dTMP kinase: RAAC3_TM7C01G0726.
Step 6: dTDP <=> dTTP. ATP + dTDP <=> ADP + dTTP (R02093, EC 2.7.4.6). Catalysed by nucleoside-diphosphate kinase: RAAC3_TM7C01G0466.

Pyrimidine ribonucleotide biosynthesis, UMP => UDP/UTP,CDP/CTP (module M00052, partly present)
Step 1: UMP <=> UDP. Reaction R00158. No gene is listed for this step.
Step 2: UDP <=> UTP. ATP + UDP <=> ADP + UTP (R00156, EC 2.7.4.6). Catalysed by nucleoside-diphosphate kinase: RAAC3_TM7C01G0466.
Step 3: UTP => CTP. ATP + UTP + Ammonia <=> ADP + Orthophosphate + CTP (R00571, EC 6.3.4.2). Catalysed by CTP synthase: RAAC3_TM7C01G0378. Alternatively: ATP + UTP + L-Glutamine + H2O <=> ADP + Orthophosphate + CTP + L-Glutamate (R00573, EC 6.3.4.2). Catalysed by CTP synthase: RAAC3_TM7C01G0378.
Step 4: CTP <=> CDP. ATP + CDP <=> ADP + CTP (R00570, EC 2.7.4.6). Catalysed by nucleoside-diphosphate kinase: RAAC3_TM7C01G0466.

Adenine ribonucleotide biosynthesis, IMP => ADP,ATP (module M00049, partly present)
Step 1: IMP => N6-(1,2-Dicarboxyethyl)-AMP. Reaction R01135. No gene is listed for this step.
Step 2: N6-(1,2-Dicarboxyethyl)-AMP => AMP. Reaction R01083. No gene is listed for this step.
Step 3: AMP <=> ADP. ATP + AMP <=> 2 ADP (R00127, EC 2.7.4.3). Catalysed by adenylate kinase: RAAC3_TM7C01G0209, RAAC3_TM7C01G0525.
Step 4: ADP <=> ATP. ATP + NDP <=> ADP + Nucleoside triphosphate (R00331, EC 2.7.4.6). Catalysed by nucleoside-diphosphate kinase: RAAC3_TM7C01G0466.

Guanine ribonucleotide biosynthesis, IMP => GDP,GTP (module M00050, partly present)
Step 1: IMP => Xanthosine 5'-phosphate. Reaction R01130. No gene is listed for this step.
Step 2: Xanthosine 5'-phosphate => GMP. Reaction R01230 or R01231. No gene is listed for this step.
Step 3: GMP <=> GDP. ATP + GMP <=> ADP + GDP (R00332, EC 2.7.4.8). Catalysed by guanylate kinase: RAAC3_TM7C01G0667.
Step 4: GDP <=> GTP. ATP + GDP <=> ADP + GTP (R00330, EC 2.7.4.6). Catalysed by nucleoside-diphosphate kinase: RAAC3_TM7C01G0466.

Further reactions
* Adenosine => Inosine. Adenosine + H2O <=> Inosine + Ammonia (R01560, EC 3.5.4.4). Catalysed by purine-nucleoside/S-methyl-5'-thioadenosine phosphorylase / adenosine deaminase: RAAC3_TM7C01G0063.
* Inosine <=> Hypoxanthine. Inosine + Orthophosphate <=> Hypoxanthine + alpha-D-Ribose 1-phosphate (R01863, EC 2.4.2.1). Catalysed by purine-nucleoside/S-methyl-5'-thioadenosine phosphorylase / adenosine deaminase: RAAC3_TM7C01G0063.
* Guanosine <=> Guanine. Guanosine + Orthophosphate <=> Guanine + alpha-D-Ribose 1-phosphate (R02147, EC 2.4.2.1). Catalysed by purine-nucleoside/S-methyl-5'-thioadenosine phosphorylase / adenosine deaminase: RAAC3_TM7C01G0063.
* Hypoxanthine => IMP. IMP + Diphosphate <=> Hypoxanthine + 5-Phospho-alpha-D-ribose 1-diphosphate (R01132, EC 2.4.2.8). Catalysed by hypoxanthine phosphoribosyltransferase: RAAC3_TM7C01G0414.
* Guanine => GMP. GMP + Diphosphate <=> Guanine + 5-Phospho-alpha-D-ribose 1-diphosphate (R01229, EC 2.4.2.8). Catalysed by hypoxanthine phosphoribosyltransferase: RAAC3_TM7C01G0414.
* dGMP <=> dGDP. ATP + dGMP <=> ADP + dGDP (R02090, EC 2.7.4.8). Catalysed by guanylate kinase: RAAC3_TM7C01G0667.
* CMP <=> CDP. ATP + CMP <=> ADP + CDP (R00512, EC 2.7.4.25). Catalysed by CMP/dCMP kinase: RAAC3_TM7C01G0671.
* dUMP => dUDP. ATP + dUMP <=> ADP + dUDP (R02098, EC 2.7.4.9). Catalysed by dTMP kinase: RAAC3_TM7C01G0726.
* Deoxyuridine => dUMP. ATP + Deoxyuridine <=> ADP + dUMP (R02099, EC 2.7.1.21). Catalysed by thymidine kinase: RAAC3_TM7C01G0720.
* dCMP <=> dCDP. ATP + dCMP <=> ADP + dCDP (R01665, EC 2.7.4.25). Catalysed by CMP/dCMP kinase: RAAC3_TM7C01G0671.
* dCTP => dUTP. dCTP + H2O <=> dUTP + Ammonia (R02325, EC 3.5.4.13). Catalysed by dCTP deaminase: RAAC3_TM7C01G0727.
* Thymidine => dTMP. ATP + Thymidine <=> ADP + dTMP (R01567, EC 2.7.1.21). Catalysed by thymidine kinase: RAAC3_TM7C01G0720.
* Adenosine <=> Adenine. Adenosine + Orthophosphate <=> Adenine + alpha-D-Ribose 1-phosphate (R01561, EC 2.4.2.1). Catalysed by purine-nucleoside/S-methyl-5'-thioadenosine phosphorylase / adenosine deaminase: RAAC3_TM7C01G0063.
* Xanthine => Xanthosine 5'-phosphate. Xanthosine 5'-phosphate + Diphosphate <=> Xanthine + 5-Phospho-alpha-D-ribose 1-diphosphate (R02142, EC 2.4.2.8). Catalysed by hypoxanthine phosphoribosyltransferase: RAAC3_TM7C01G0414.
* XTP => Xanthosine 5'-phosphate. XTP + H2O <=> Xanthosine 5'-phosphate + Diphosphate (R02720, EC 3.6.1.66). Catalysed by XTP/dITP diphosphohydrolase: RAAC3_TM7C01G0009.
* dIDP <=> dITP. ATP + dIDP <=> ADP + dITP (R03530, EC 2.7.4.6). Catalysed by nucleoside-diphosphate kinase: RAAC3_TM7C01G0466.
* dITP => 2'-Deoxyinosine 5'-phosphate. dITP + H2O <=> 2'-Deoxyinosine 5'-phosphate + Diphosphate (R03531, EC 3.6.1.66). Catalysed by XTP/dITP diphosphohydrolase: RAAC3_TM7C01G0009.
* IDP <=> ITP. ATP + IDP <=> ADP + ITP (R00722, EC 2.7.4.6). Catalysed by nucleoside-diphosphate kinase: RAAC3_TM7C01G0466.
* dAMP <=> dADP. ATP + dAMP <=> ADP + dADP (R01547, EC 2.7.4.3). Catalysed by adenylate kinase: RAAC3_TM7C01G0209, RAAC3_TM7C01G0525.

Modules complete in this genome
* Deoxyribonucleotide biosynthesis, ADP/GDP/CDP/UDP => dATP/dGTP/dCTP/dUTP (M00053)
